Generated by homology with MetaCyc database (JunGeng/Microbiota-D3): TCA cycle V (2-oxoglutarate:ferredoxin oxidoreductase)
Organism: Parasutterella excrementihominis YIT 11859
3 reactions and 9 genes.

1. fumarase;fumarate hydratase;fumarase C;fumarase A;fumarase B, EC 4.2.1.2
   (S)-malate <-> fumarate + H2O  (system)
   Genes: HMPREF9439_RS00650 or HMPREF9439_RS02545 or HMPREF9439_RS03885 or HMPREF9439_RS03905 or HMPREF9439_RS03910 or HMPREF9439_RS06805

2. succinyl-CoA synthetase (ADP-forming);succinate-CoA ligase;Succinyl-CoA ligase;succinyl-CoA ligase, EC 6.2.1.5
   ATP + CoA + succinate <-> ADP + phosphate + succinyl-CoA  (system)
   Genes: sucD or sucC

3. malate dehydrogenase;malate dehydrogenase (NAD-linked);malate dehydrogenase (NAD), EC 1.1.1.37
   (S)-malate + NAD+ <-> NADH + oxaloacetate + H+  (system)
   Genes: HMPREF9439_RS05895